AGORA2 Burkholderia cenocepacia H111, a genome-scale metabolic model of Burkholderia cenocepacia H111: subsystems with one or two reactions

Biosynthesis of 12-, 14- and 16-membered macrolides
1. 10-deoxymethymycin,reduced ferredoxin:oxygen oxidoreductase (methymycin-forming)
   10-Deoxymethymycin + H+ + NADPH + O2 -> H2O + Methymycin + NADP+  (cytosol)
   Genes: WP_043204605.1
2. 10-deoxymethymycin,reduced ferredoxin:oxygen oxidoreductase (neomethymycin-forming)
   10-Deoxymethymycin + H+ + NADPH + O2 -> H2O + NADP+ + Neomethymycin  (cytosol)
   Genes: WP_043204605.1

Polycyclic aromatic hydrocarbon degradation
1. Salicylate hydroxylase (EC 1.14.13.1)
   1-Hydroxy-2-naphthoate + 2 H+ + NADH + O2 -> 1,2-Naphthalenediol + CO2 + H2O + NAD+  (cytosol)
   Genes: I35_RS33670 or WP_006488721.1 or I35_RS21440
2. salicylate,NADH:oxygen oxidoreductase (1-hydroxylating, decarboxylating), EC 1.14.13.1
   H+ + NADH + O2 + Salicylic acid, o-Hydroxybenzoic acid -> Catechol + CO2 + H2O + NAD+  (cytosol)
   Genes: I35_RS33670 or WP_006488721.1 or I35_RS21440

Chlorocyclohexane and chlorobenzene degradation
1. 2-chloro-2,5-dihydro-5-oxofuran-2-acetate lyase (decyclizing)
   2-Chloro-cis,cis-muconate + H+ <-> Hydrochloric Acid + trans-4-Carboxymethylenebut-2-en-4-olide  (cytosol)
   Genes: WP_006498022.1
2. (2R)-2-chloro-2,5-dihydro-5-oxofuran-2-acetate lyase (ring-opening)
   2-Chloro-2,5-dihydro-5-oxofuran-2-acetate <-> 3-Chloro-cis,cis-muconate + H+  (cytosol)
   Genes: WP_006498022.1

C5-branched dibasic acid metabolism
1. 2-Hydroxyglutarate glyoxylate-lyase (CoA-propanoylating)
   2-hydroxyglutarate + CoA + H+ <-> glyoxylate + H2O + Propanoyl-CoA  (cytosol)
   Genes: xsc [WP_006491142.1] or I35_RS21620
2. (3S)-citryl-CoA oxaloacetate-lyase (acetyl-CoA-forming)
   (3S)-Citryl-CoA <-> Acetyl-CoA + H+ + Oxaloacetate  (cytosol)
   Genes: mltG [WP_006496368.1] or I35_RS09770 or I35_RS03110 or WP_006495590.1

Zeatin biosynthesis
1. 2-Isopentenyl-diphosphate:ATP delta2-isopentenyltransferase
   ATP + Dimethylallyl diphosphate + H+ <-> Isopentenyladenosine-5-triphosphate + Diphosphate  (cytosol)
   Genes: I35_RS05860 or WP_006497612.1
2. 2-Isopentenyl-diphosphate:ADP delta2-isopentenyltransferase
   ADP + Dimethylallyl diphosphate + H+ <-> Isopnetenyladenosine-5-diphosphate + Diphosphate  (cytosol)
   Genes: I35_RS05860 or WP_006497612.1

Fluorobenzoate degradation
1. 3-fluorocatechol:oxygen 1,2-oxidoreductase
   3-Fluorocatechol + O2 <-> 2-Fluoro-cis,cis-muconate + 2 H+  (cytosol)
   Genes: WP_006498284.1 or I35_RS20045 or I35_RS32710 or catA [WP_006496024.1]
2. 4-fluorocatechol:oxygen 1,2-oxidoreductase
   4-Fluorocatechol + O2 <-> 3-Fluoro-cis,cis-muconate + 2 H+  (cytosol)
   Genes: WP_006498284.1 or I35_RS20045 or I35_RS32710 or catA [WP_006496024.1]

Toluene degradation
1. (3S)-3-Hydroxyacyl-CoA:NAD+ oxidoreductase
   (Hydroxymethylphenyl)succinyl-CoA + NAD+ <-> Benzoylsuccinyl-CoA + H+ + NADH  (cytosol)
   Genes: I35_RS14745 or WP_043206209.1 or WP_006497634.1 or WP_006494699.1 or I35_RS13940 or I35_RS09480 or I35_RS27315 or WP_006498956.1 or WL90_RS09940 [WP_006483901.1] or I35_RS05695 or WL90_RS14210 [WP_006497386.1] or I35_RS34285
2. 4-Carboxymethyl-4-methylbut-2-en-1,4-olide methylmutase
   4-Methylmuconolactone <-> 3-Methylmuconolactone  (cytosol)
   Genes: purE [WP_006481724.1]

Carbon fixation pathways in prokaryotes
1. 3-Hydroxypropionyl-CoA hydro-lyase
   3-hydroxypropanoyl-CoA(4-) <-> H2O + acryloyl-CoA(4-)  (cytosol)
   Genes: (I35_RS14890 or I35_RS07305 or WL90_RS23965 [WP_006488766.1] or I35_RS14745 or WL90_RS02450 [WP_006491102.1] or I35_RS09480 or WP_006495157.1 or I35_RS04015 or WP_006498840.1 or WP_006497385.1 or WP_043204660.1 or WL90_RS11775 [WP_006484890.1] or WL90_RS29005 [WP_006481536.1] or WP_043206093.1 or I35_RS13940 or WP_006495425.1 or WP_006494773.1 or I35_RS13930 or I35_RS21725 or WP_006495098.1) or (I35_RS02640 or WP_006483415.1)
2. 3-Hydroxypropionyl-CoA Synthatase
   3-hydroxypropanoyl-CoA(4-) + ADP + phosphate <-> 3-hydroxypropionate + ATP + CoA  (cytosol)
   Genes: I35_RS26805 or WP_006495308.1

Phosphonate and phosphinate metabolism
1. 2 aminoethylphosphonate pyruvate transaminase, EC 2.6.1.37
   (2-Aminoethyl)phosphonate + Pyruvate -> L-alanine + Phosphonoacetaldehyde  (cytosol)
   Genes: I35_RS28410 or I35_RS16095 or I35_RS21930
2. Phosphonoacetate phosphonohydrolase
   H2O + Phosphonoacetate <-> Acetate + phosphate  (cytosol)
   Genes: phnA [WP_006485766.1] or WP_006489490.1 or I35_RS28385

Ether lipid metabolism
1. Acyl-CoA:1-O-alk-1-enyl-glycero-3-phosphocholine 2-O-acyltransferase
   Acyl coenzyme A + 1-Alkenylglycerophosphocholine <-> Choline plasmalogen + CoA + H+  (cytosol)
   Genes: WP_006496225.1

Polyketide sugar unit biosynthesis
1. dTDP-3-amino-3,4,6-trideoxy-D-glucose:2-oxoglutarate aminotransferase
   dTDP-3-oxo-4,6-dideoxy-D-glucose + L-glutamate <-> 2-Oxoglutarate + dTDP-3-amino-3,4,6-trideoxy-D-glucose  (cytosol)
   Genes: WP_006496135.1

Stilbene, coumarine and lignin synthesis
1. Beta-D-Glucosyl-2-Coumarinate Glucohydrolase, EC 3.2.1.21
   cis-beta-D-Glucosyl-2-hydroxycinnamate + H2O -> cis-2-coumarate + D-glucose + H+  (cytosol)
   Genes: I35_RS22425

Caffeine metabolism
1. Caffeoyl-CoA:quinate O-(hydroxycinnamoyl)transferase
   Caffeoyl-CoA + Quinate <-> Chlorogenate + CoA + H+  (cytosol)
   Genes: I35_RS24140

Oxidative phosphorylation
1. Cytochrome c peroxidase, EC 1.11.1.5
   2 Ferrocytochrome C + Hydrogen peroxide + 2 H+ -> 2 Ferricytochrome c + 2 H2O  (cytosol)
   Genes: WP_006494896.1 or WP_006497730.1
2. Inorganic Diphosphatase, EC 3.6.1.1
   H2O + Diphosphate -> H+ + 2 phosphate  (cytosol)
   Genes: I35_RS12430 or ppa [WP_006489643.1]

Cyanoamino acid metabolism
1. Cyanoglycoside glucohydrolase
   Cyanoglucoside + H2O <-> Cyanohydrin + D-glucose  (cytosol)
   Genes: I35_RS22425
2. (Z)-phenylacetaldehyde-oxime hydro-lyase
   (Z)-Phenylacetaldehyde oxime <-> Benzyl cyanide + H2O  (cytosol)
   Genes: alr [WP_006488243.1] or I35_RS10150 or alr [WP_006495097.1] or WP_006495685.1 or I35_RS21730

Diphthamide synthesis
1. Diphthine:ammonia ligase (ADP-forming)
   ATP + Ammonium + Peptide diphthine <-> ADP + H+ + Peptide diphthamide + phosphate  (cytosol)
   Genes: WL90_RS12660 [WP_006497158.1]

Nicotine degradation
1. 2,6-dihydroxypseudooxynicotine hydrolase
   2,6-Dihydroxypseudooxynicotine + H2O <-> 2,6-Dihydroxypyridine + 4-Methylaminobutyrate + H+  (cytosol)
   Genes: I35_RS08190 or I35_RS08105
2. 2,3-Dimethylmalate hydro-lyase
   2,3-Dimethylmalate <-> 2,3-Dimethylmaleate + H2O  (cytosol)
   Genes: WP_043205402.1

Diterpenoid biosynthesis
1. (Gibberellin-9),2-oxoglutarate:oxygen oxidoreductase (3beta-hydroxylating)
   2-Oxoglutarate + Gibberellin A9 + O2 <-> CO2 + Gibberellin A4 + Succinate  (cytosol)
   Genes: WP_006498213.1 or WP_006497268.1 or WP_006495913.1
2. (Gibberellin-20),2-oxoglutarate:oxygen oxidoreductase (3beta-hydroxylating)
   2-Oxoglutarate + Gibberellin 20 + O2 -> CO2 + Gibberellin 1 + Succinate  (cytosol)
   Genes: WP_006497268.1 or WP_006495913.1 or WP_006498213.1

Vitamin C metabolism
1. D-Glucuronolactone:NAD+ Oxidoreductase, EC 1.2.1.3
   D-glucurono-6,3-lactone + 2 H2O + NAD+ -> D-glucarate(2-) + 3 H+ + NADH  (cytosol)
   Genes: I35_RS28485

tRNA Charging
1. glutamyl-tRNA reductase, EC 1.2.1.70
   L-Glutamyl-tRNA(Glu) + H+ + NADPH -> L-Glutamate 1-semialdehyde + NADP+ + tRNA (Glu)  (cytosol)
   Genes: hemA [WP_006482047.1] or I35_RS01885
2. Glutamyl-tRNA synthetase, EC 6.1.1.17
   ATP + L-glutamate + tRNA (Glu) -> AMP + L-Glutamyl-tRNA(Glu) + Diphosphate  (cytosol)
   Genes: I35_RS10270

Tetrahydrobiopterin metabolism
1. GTP Cyclohydrolase I, EC 3.5.4.16
   GTP + H2O -> 7,8-dihydroneopterin 3-triphosphate(4-) + Formate + H+  (cytosol)
   Genes: 1055524.3.109_2.peg or 1055524.3.2637_2.peg or 1055524.3.644_1.peg
2. Tetrahydrobiopterin-4A-Carbinolamine Dehydratase
   4a-hydroxytetrahydrobiopterin -> 6,7-dihydrobiopterin + H2O  (cytosol)
   Genes: I35_RS00050

Xylene degradation
1. 2-Hydroxy-6-oxo-7-methylocta-2,4-dienoate acylhydrolase
   2-Hydroxy-6-oxo-7-methylocta-2,4-dienoate + H2O <-> H+ + Isobutyrate, 2-Methylpropanoate + 2-Oxopent-4-enoate  (cytosol)
   Genes: I35_RS08190 or I35_RS08105
2. 2-hydroxymuconic semi-aldehyde (m-xylene)
   Acetate + H+ + 2-Oxopent-4-enoate <-> 2-Hydroxy-6-oxo-hept-2,4-dienoate + H2O  (cytosol)
   Genes: I35_RS08105 or I35_RS08190

Glycosphingolipid metabolism
1. Beta-Galactosidase, EC 3.2.1.23
   gibberellin A1(1-) + H2O -> GA2 + D-Galactose  (cytosol)
   Genes: WP_006498111.1 or WP_006494290.1

Arachidonic acid metabolism
1. Glutathione Peroxidase, EC 1.11.1.9
   5(S)-HPETE(1-) + 2 Reduced glutathione -> 5(S)-HETE + Oxidized glutathione + H2O  (cytosol)
   Genes: WL90_RS10645 [WP_006498673.1]

Biosynthesis of siderophore group nonribosomal peptides
1. isochorismatase, EC 3.3.2.1
   H2O + Isochorismate -> 2,3-Dihydro-2,3-dihydroxybenzoate + Pyruvate  (cytosol)
   Genes: WP_006494686.1 or I35_RS24445 or I35_RS08435 or WP_006497238.1 or I35_RS01905 or I35_RS25220

Histone phosphorylation
1. [Protein]-L-serine epimerase
   Protein serine <-> [Protein]-D-serine  (cytosol)
   Genes: murI [WP_006496786.1] or I35_RS11090

Limonene and pinene degradation
1. cis-2-Methyl-5-isopropylhexa-2,5-dienal dehydrogenase
   cis-2-Methyl-5-isopropylhexa-2,5-dienal + H2O + NAD+ <-> cis-2-Methyl-5-isopropylhexa-2,5-dienoic acid + 2 H+ + NADH  (cytosol)
   Genes: I35_RS21020 or asd [WP_012493211.1]
2. trans-2-Methyl-5-isopropylhexa-2,5-dienal dehydrogenase
   H2O + NAD+ + trans-2-Methyl-5-isopropylhexa-2,5-dienal <-> 2 H+ + NADH + trans-2-Methyl-5-isopropylhexa-2,5-dienoic acid  (cytosol)
   Genes: I35_RS21020 or asd [WP_012493211.1]

Primary amine metabolism
1. N-Methyl-2-oxoglutaramate methylamidohydrolase
   H2O + N-Methyl-2-oxoglutaramate <-> 2-Oxoglutarate + methylammonium  (cytosol)
   Genes: WP_006494846.1 or WL90_RS13690 [WP_006497329.1] or WP_006495731.1 or WP_006496559.1 or WP_006496942.1 or WP_043206148.1

D-Arginine and D-ornithine metabolism
1. Ornithine racemase
   Ornithine <-> D-ornithinium(1+)  (cytosol)
   Genes: I35_RS14745 or I35_RS09480

Oxalate metabolism
1. Oxalate:CoA ligase (AMP-forming), EC 6.2.1.8
   ATP + CoA + H+ + oxalate(2-) <-> AMP + oxalyl-CoA + Diphosphate  (cytosol)
   Genes: I35_RS12605 or I35_RS04720

CoA catabolism
1. (R)-Pantetheine Amidohydrolase, EC 3.5.1.92
   H2O + pantetheine -> cysteaminium + (R)-Pantothenate  (cytosol)
   Genes: WP_006497694.1 or I35_RS05295 or WL90_RS33790 [WP_043204450.1]

Isoquinoline alkaloid biosynthesis
1. (R)-reticuline:NADP+ oxidoreductase
   1,2-Dehydroreticulinium + NADPH <-> NADP+ + (R)-Reticuline  (cytosol)
   Genes: WP_006486282.1 or WP_006497546.1 or WL90_RS13510 [WP_006482487.1]
2. S-Adenosyl-L-methionine:unsaturated-phospholipid methyltransferase
   S-Adenosyl-L-methionine + Phospholipid olefinic fatty acid <-> S-Adenosyl-L-homocysteine + H+ + Phospholipid methylene fatty acid  (cytosol)
   Genes: I35_RS14000 or I35_RS28855

Carbon fixation in photosynthetic organisms
1. Sedoheptulose 1,7-bisphosphate 1-phosphohydrolase
   H2O + Sedoheptulose 1,7-bisphosphate -> phosphate + Sedoheptulose 7-phosphate  (cytosol)
   Genes: WP_043205766.1 or I35_RS13855 or WP_006498376.1